Nucleotide salvage pathway in Eubacterium brachy ATCC 33089
Subsystem of AGORA 1.03 Eubacterium brachy ATCC 33089, a genome-scale metabolic model of Eubacterium brachy ATCC 33089. It holds 4 reactions and 3 genes.

1. Adenine Phosphoribosyltransferase (ADPT), EC 2.4.2.7, 2.4.2.8
   Adenine + 5-Phospho-alpha-D-ribose 1-diphosphate -> AMP + Diphosphate  (cytosol)
   Genes: g.209880.CDS.269

2. Guanine Phosphoribosyltransferase (GUAPRT), EC 2.4.2.22, 2.4.2.7, 2.4.2.8
   Guanine + 5-Phospho-alpha-D-ribose 1-diphosphate -> GMP + Diphosphate  (cytosol)
   Genes: g.209880.CDS.264

3. Hypoxanthine Phosphoribosyltransferase (Hypoxanthine) (HXPRT), EC 2.4.2.8
   Hypoxanthine + 5-Phospho-alpha-D-ribose 1-diphosphate -> IMP + Diphosphate  (cytosol)
   Genes: g.209880.CDS.264

4. uracil phosphoribosyltransferase (UPPRT), EC 2.4.2.9
   5-Phospho-alpha-D-ribose 1-diphosphate + uracil -> Diphosphate + UMP  (cytosol)
   Genes: unknown gene and g.209880.CDS.905